Pyramidobacter piscolens W5455 (cgj-tang/MAMBO_MCMC_run): Fatty acid activation
Organism: Pyramidobacter piscolens W5455
4 reactions and 1 gene.
The model file names no subsystems; reactions are grouped by the subsystem or pathway that their identifiers have in BiGG, VMH, KEGG or MetaCyc, so a group may be only a fragment of its pathway.

- ATP + CoA + Hexadecanoate (n-C16:0) ⇌ AMP + Palmitoyl-CoA (n-C16:0CoA) + Diphosphate in the cytosol. fatty-acid--CoA ligase (hexadecanoate) (EC 6.2.1.3), encoded by g.1034.peg.456.
- ATP + CoA + Hexadecenoate (n-C16:1) ⇌ AMP + Hexadecenoyl-CoA (n-C16:1CoA) + Diphosphate in the cytosol. fatty-acid--CoA ligase (hexadecenoate) (EC 3.1.2.14), encoded by g.1034.peg.456.
- ATP + CoA + octadecanoate (n-C18:0) ⇌ AMP + Diphosphate + Stearoyl-CoA (n-C18:0CoA) in the cytosol. fatty-acid--CoA ligase (octadecanoate) (EC 6.2.1.3), encoded by g.1034.peg.456.
- ATP + CoA + octadecenoate (n-C18:1) ⇌ AMP + Octadecenoyl-CoA (n-C18:1CoA) + Diphosphate in the cytosol. fatty-acid--CoA ligase (octadecenoate) (EC 6.2.1.3), encoded by g.1034.peg.456.